Dyadobacter_sp_SG02 (AuReMe/HoloInteract): genome-scale metabolic model of Dyadobacter sp. SG02 (continued)
- di-trans,poly-cis-undecaprenyl phosphate biosynthesis: 2, 2
- menaquinol-7 biosynthesis: 2, 2
- menaquinol-10 biosynthesis: 2, 2
- menaquinol-11 biosynthesis: 2, 2
- 3,8-divinyl-chlorophyllide a biosynthesis III (aerobic, light independent): 2, 2
- 3,8-divinyl-chlorophyllide a biosynthesis I (aerobic, light-dependent): 2, 2
- cyanate degradation: 2, 2
- NADH to cytochrome bd oxidase electron transfer II: 2, 26
- NADH to cytochrome bo oxidase electron transfer II: 2, 25
- lipoate biosynthesis and incorporation I: 2, 2
- methylsalicylate degradation: 2, 2
- succinate to cytochrome c oxidase via plastocyanin: 2, 5
- leukotriene biosynthesis: 2, 8
- spermidine biosynthesis I: 2, 2
- thiamine diphosphate biosynthesis IV (eukaryotes): 2, 4
- trehalose biosynthesis I: 2, 1
- L-malate degradation II: 1, 1
- dehydro-D-arabinono-1,4-lactone biosynthesis: 1, 1
- oleate biosynthesis II (animals and fungi): 1, 3
- photosynthesis light reactions: 1, 2
- assimilatory sulfate reduction I: 1, 1
- streptorubin B biosynthesis: 1, 4
- i antigen and I antigen biosynthesis: 1, 1
- terminal O-glycans residues modification (via type 2 precursor disaccharide): 1, 1
- NAD biosynthesis III (from nicotinamide): 1, 1
- NAD salvage pathway IV (from nicotinamide riboside): 1, 1
- quinate degradation I: 1, 1
- quinate degradation II: 1, 1
- gallate biosynthesis: 1, 1
- 3-dehydroquinate biosynthesis I: 1, 2
- cellulose and hemicellulose degradation (cellulolosome): 1, 1
- D-galactosamine and N-acetyl-D-galactosamine degradation: 1, 2
- N-acetyl-D-galactosamine degradation: 1, 2
- protocatechuate degradation II (ortho-cleavage pathway): 1, 1
- plastoquinol-9 biosynthesis I: 1, 1
- vitamin E biosynthesis (tocopherols): 1, 1
- trans-4-hydroxy-L-proline degradation II: 1, 1
- D-glucarate degradation II: 1, 3
- D-galacturonate degradation II: 1, 3
- D-glucuronate degradation II: 1, 3
- D-galactarate degradation II: 1, 3
- 2-methylcitrate cycle I: 1, 1
- 2-methylcitrate cycle II: 1, 1
- trans-4-hydroxy-L-proline degradation I: 1, 1
- trehalose biosynthesis IV: 1, 1
- PWY-8328: 1, 1
- cis-genanyl-CoA degradation: 1, 1
- acetate conversion to acetyl-CoA: 1, 1
- ethanol degradation III: 1, 1
- ethanol degradation II: 1, 1
- ethanolamine utilization: 1, 1
- acetylene degradation: 1, 1
- pyruvate fermentation to acetate II: 1, 1
- gallate degradation III (anaerobic): 1, 1
- pyruvate fermentation to acetate IV: 1, 1
- glycine degradation (Stickland reaction): 1, 1
- methanogenesis from acetate: 1, 1
- acetate and ATP formation from acetyl-CoA I: 1, 1
- pyruvate fermentation to butanoate: 1, 2
- pyruvate fermentation to butanol I: 1, 2
- acetyl-CoA fermentation to butanoate: 1, 2
- pyruvate fermentation to butanol II (engineered): 1, 2
- (R)- and (S)-3-hydroxybutanoate biosynthesis (engineered): 1, 2
- pyruvate fermentation to acetone: 1, 2
- isopropanol biosynthesis (engineered): 1, 2
- polyhydroxybutanoate biosynthesis: 1, 2
- 2-methylpropene degradation: 1, 2
- ketolysis: 1, 2
- crotonate fermentation (to acetate and cyclohexane carboxylate): 1, 2
- L-glutamate degradation V (via hydroxyglutarate): 1, 2
- acetoacetate degradation (to acetyl CoA): 1, 2
- methyl tert-butyl ether degradation: 1, 2
- glutaryl-CoA degradation: 1, 2
- fatty acid biosynthesis initiation (type I): 1, 6
- jadomycin biosynthesis: 1, 6
- phosphate acquisition: 1, 1
- autoinducer AI-2 biosynthesis II (Vibrio): 1, 1
- autoinducer AI-2 biosynthesis I: 1, 1
- menaquinol-8 biosynthesis: 1, 3
- L-threonine degradation II: 1, 1
- L-alanine degradation IV: 1, 2
- PWY-8072: 1, 1
- L-alanine degradation I: 1, 1
- ansatrienin biosynthesis: 1, 1
- 1,2-dichloroethane degradation: 1, 2
- melibiose degradation: 1, 5
- adenosine nucleotides degradation III: 1, 1
- putrescine biosynthesis I: 1, 1
- arginine dependent acid resistance: 1, 1
- L-arginine degradation III (arginine decarboxylase/agmatinase pathway): 1, 1
- putrescine biosynthesis II: 1, 1
- L-arginine degradation IV (arginine decarboxylase/agmatine deiminase pathway): 1, 1
- L-ornithine degradation II (Stickland reaction): 1, 1
- L-arginine degradation V (arginine deiminase pathway): 1, 1
- parathion degradation: 1, 1
- L-asparagine biosynthesis I: 1, 3
- superpathway of L-aspartate and L-asparagine biosynthesis: 1, 2
- L-asparagine degradation I: 1, 2
- beta-alanine biosynthesis III: 1, 1
- ATP biosynthesis: 1, 8
- trehalose degradation III: 1, 1
- kojibiose degradation: 1, 1
- trehalose degradation IV: 1, 1
- maltose degradation: 1, 1
- L-isoleucine degradation II: 1, 1
- anteiso-branched-chain fatty acid biosynthesis: 1, 1
- L-isoleucine degradation I: 1, 1
- PWY-8184: 1, 1
- L-leucine degradation V (oxidative Stickland reaction): 1, 1
- L-leucine degradation IV (Stickland reaction): 1, 1
- L-leucine degradation III: 1, 1
- odd iso-branched-chain fatty acid biosynthesis: 1, 1
- L-valine degradation III (oxidative Stickland reaction): 1, 1
- L-valine degradation I: 1, 1
- L-valine degradation II: 1, 1
- L-alanine biosynthesis I: 1, 1
- even iso-branched-chain fatty acid biosynthesis: 1, 1
- methanol oxidation to formaldehyde IV: 1, 2
- cellulose biosynthesis: 1, 1
- L-phenylalanine biosynthesis II: 1, 1
- L-tyrosine biosynthesis III: 1, 1
- L-tyrosine biosynthesis II: 1, 1
- bacilysin biosynthesis: 1, 1
- salinosporamide A biosynthesis: 1, 1
- adenosylcobinamide-GDP salvage from assorted adenosylcobamides: 1, 1
- UTP and CTP dephosphorylation II: 1, 1
- pyrimidine deoxyribonucleosides degradation: 1, 3
- pyrimidine ribonucleosides degradation: 1, 3
- pyrimidine ribonucleosides salvage II: 1, 3
- nucleoside and nucleotide degradation (archaea): 1, 1
- arsenite oxidation I (respiratory): 1, 6
- arsenite to oxygen electron transfer (via azurin): 1, 6
- L-glucose degradation: 1, 1
- 2'-deoxy-alpha-D-ribose 1-phosphate degradation: 1, 1
- 2-deoxy-D-ribose degradation I: 1, 1
- biotin biosynthesis from 8-amino-7-oxononanoate II: 1, 1
- factor 430 biosynthesis: 1, 1
- L-alanine degradation II (to D-lactate): 1, 1
- PWY-8188: 1, 1
- PWY-8274: 1, 1
- vancomycin resistance I: 1, 1
- demethylmenaquinol-8 biosynthesis I: 1, 1
- methanol oxidation to carbon dioxide: 1, 1
- formaldehyde oxidation IV (thiol-independent): 1, 1
- UDP-alpha-D-galactofuranose biosynthesis: 1, 2
- O-antigen building blocks biosynthesis (E. coli): 1, 2
- GDP-6-deoxy-D-talose biosynthesis: 1, 1
- GDP-D-perosamine biosynthesis: 1, 1
- GDP-L-fucose biosynthesis I (from GDP-D-mannose): 1, 1
- GDP-L-colitose biosynthesis: 1, 1
- GDP-mycosamine biosynthesis: 1, 1
- GDP-N-formyl-alpha-D-perosamine biosynthesis: 1, 1
- PWY-8225: 1, 1
- GDP-D-rhamnose biosynthesis: 1, 1
- D-galactarate degradation I: 1, 1
- D-glucarate degradation I: 1, 1
- 2-O-alpha-mannosyl-D-glycerate degradation: 1, 1
- glycolate and glyoxylate degradation I: 1, 1
- L-idonate degradation: 1, 1
- D-gluconate degradation: 1, 1
- glucose degradation (oxidative): 1, 0
- L-ascorbate biosynthesis VI (engineered pathway): 1, 0
- chitin degradation I (archaea): 1, 4
- L-glutamine degradation II: 1, 1
- L-aspartate degradation III (anaerobic): 1, 3
- L-glutamine biosynthesis I: 1, 3
- L-aspartate degradation II (aerobic): 1, 3
- ammonia assimilation cycle III: 1, 3
- ammonia assimilation cycle II: 1, 3
- ammonia assimilation cycle I: 1, 3
- homoglutathione biosynthesis: 1, 1
- glycerol degradation I: 1, 2
- glycerophosphodiester degradation: 1, 1
- glycine betaine degradation II (mammalian): 1, 1
- glycine biosynthesis I: 1, 1
- stellatic acid biosynthesis: 1, 1
- ipsdienol biosynthesis: 1, 1
- linalool biosynthesis I: 1, 1
- trans, trans-farnesyl diphosphate biosynthesis: 1, 1
- viridicatumtoxin biosynthesis: 1, 1
- (3R)-linalool biosynthesis: 1, 1
- (3S)-linalool biosynthesis: 1, 1
- geranyl diphosphate biosynthesis: 1, 1
- erythro-tetrahydrobiopterin biosynthesis I: 1, 1
- drosopterin and aurodrosopterin biosynthesis: 1, 1
- threo-tetrahydrobiopterin biosynthesis: 1, 1
- tetrahydromonapterin biosynthesis: 1, 1
- L-arginine degradation X (arginine monooxygenase pathway): 1, 1
- guanine and guanosine salvage II: 1, 1
- guanine and guanosine salvage: 1, 1
- 6-hydroxymethyl-dihydropterin diphosphate biosynthesis V (Pyrococcus): 1, 1
- heme a biosynthesis: 1, 1
- acyl carrier protein activation: 1, 2
- L-methionine salvage from L-homocysteine: 1, 1
- mevalonate degradation: 1, 1
- adenine and adenosine salvage III: 1, 1
- glyphosate degradation III: 1, 3
- (aminomethyl)phosphonate degradation: 1, 3
- CMP-8-amino-3,8-dideoxy-D-manno-octulosonate biosynthesis: 1, 1
- Entner-Doudoroff shunt: 1, 2
- D-glucosaminate degradation: 1, 2
- fatty acid beta-oxidation (peroxisome, yeast): 1, 2
- fatty acid beta-oxidation II (peroxisome): 1, 2
- fatty acid beta-oxidation VI (peroxisome): 1, 2
- L-aspartate degradation II: 1, 1
- fatty acid biosynthesis (plant mitochondria): 1, 1
- mupirocin biosynthesis: 1, 1
- mannitol cycle: 1, 1
- beta-1,4-D-mannosyl-N-acetyl-D-glucosamine degradation: 1, 1
- D-mannose degradation I: 1, 1
- PWY3O-1743: 1, 1
- beta-(1,4)-mannan degradation: 1, 1
- phenylmercury acetate degradation: 1, 1
- L-histidine degradation III: 1, 1
- conversion of succinate to propanoate: 1, 1
- S-methyl-5'-thioadenosine degradation I: 1, 1
- S-methyl-5'-thioadenosine degradation IV: 1, 1
- phosphatidylinositol biosynthesis I (bacteria): 1, 1
- 1D-myo-inositol hexakisphosphate biosynthesis IV (Dictyostelium): 1, 1
- di-myo-inositol phosphate biosynthesis: 1, 1
- 1D-myo-inositol hexakisphosphate biosynthesis III (Spirodela polyrrhiza): 1, 1
- mycothiol biosynthesis: 1, 1
- myo-, chiro- and scyllo-inositol degradation: 1, 1
- myo-inositol degradation II: 1, 1
- N-acetylglucosamine degradation II: 1, 1
- NAD phosphorylation and dephosphorylation: 1, 1
- NAD phosphorylation and transhydrogenation: 1, 1
- PWY-8148: 1, 1
- menaquinol-4 biosynthesis II: 1, 23
- aldoxime degradation: 1, 1
- ammonia oxidation II (anaerobic): 1, 2
- nitrate reduction VII (denitrification): 1, 2
- nitrifier denitrification: 1, 2
- nitrite-dependent anaerobic methane oxidation: 1, 2
- S-methyl-5-thio-alpha-D-ribose 1-phosphate degradation II: 1, 1
- S-methyl-5-thio-alpha-D-ribose 1-phosphate degradation III: 1, 1
- homocysteine and cysteine interconversion: 1, 1
- 4-aminobenzoate biosynthesis: 1, 2
- chloramphenicol biosynthesis: 1, 2
- phosphopantothenate biosynthesis II: 1, 2
- superpathway of coenzyme A biosynthesis III (mammals): 1, 2
- Methanobacterium thermoautotrophicum biosynthetic metabolism: 1, 1
- sucrose biosynthesis III: 1, 1
- sucrose degradation III (sucrose invertase): 1, 1
- L-serine biosynthesis I: 1, 1
- L-cysteine biosynthesis IX (Trichomonas vaginalis): 1, 1
- phosphatidate metabolism, as a signaling molecule: 1, 1
- choline biosynthesis III: 1, 1
- superpathway of phospholipid biosynthesis II (plants): 1, 1
- glycogen degradation II: 1, 1
- trehalose degradation V: 1, 1
- CDP-6-deoxy-D-gulose biosynthesis: 1, 1
- starch degradation III: 1, 1
- GDP-glucose biosynthesis: 1, 1
- starch degradation V: 1, 1
- glycogen degradation I: 1, 1
- polyphosphate metabolism: 1, 3
- L-phenylalanine biosynthesis III (cytosolic, plants): 1, 1
- 3-dimethylallyl-4-hydroxybenzoate biosynthesis: 1, 1
- glutathione-glutaredoxin redox reactions: 1, 0
- (S)-propane-1,2-diol degradation: 1, 1
- PRPP biosynthesis: 1, 2
- queuosine biosynthesis II (queuine salvage): 1, 1
- L-homomethionine biosynthesis: 1, 1
- dimethylsulfoniopropanoate biosynthesis III (algae and phytoplankton): 1, 1
- acrylonitrile degradation I: 1, 1
- cob(II)yrinate a,c-diamide biosynthesis II (late cobalt incorporation): 1, 1
- hydrogen to fumarate electron transfer: 1, 2
- glycerol-3-phosphate to fumarate electron transfer: 1, 2
- NADH to fumarate electron transfer: 1, 2
- roseoflavin biosynthesis: 1, 1
- 5,6-dimethylbenzimidazole biosynthesis I (aerobic): 1, 1
- ribose phosphorylation: 1, 1
- L-lyxose degradation: 1, 1
- L-ascorbate degradation II (bacterial, aerobic): 1, 1
- L-ascorbate degradation I (bacterial, anaerobic): 1, 1
- palmitoleate biosynthesis I (from (5Z)-dodec-5-enoate): 1, 2
- sorgoleone biosynthesis: 1, 3
- methyl indole-3-acetate interconversion: 1, 2
- arsenate detoxification II: 1, 1
- L-phenylalanine degradation IV (mammalian, via side chain): 1, 1
- rebeccamycin biosynthesis: 1, 1
- pyrrolnitrin biosynthesis: 1, 1
- superpathway of sulfide oxidation (Acidithiobacillus ferrooxidans): 1, 0
- D-myo-inositol (1,4,5)-trisphosphate degradation: 1, 1
- traumatin and (Z)-3-hexen-1-yl acetate biosynthesis: 1, 4
- L-rhamnose degradation II: 1, 0
- L-rhamnose degradation III: 1, 0
- L-alanine biosynthesis III: 1, 1
- base-degraded thiamine salvage: 1, 1
- chitin degradation III (Serratia): 1, 2
- UDP-N-acetyl-alpha-D-quinovosamine biosynthesis: 1, 1
- UDP-N-acetyl-alpha-D-fucosamine biosynthesis: 1, 1
- UDP-N,N'-diacetylbacillosamine biosynthesis: 1, 1
- 2-acetamido-4-amino-2,4,6-trideoxy-alpha-D-galactosyl-diphospho-ditrans,octacis-undecaprenol biosynthesis: 1, 1
- UDP-yelosamine biosynthesis: 1, 1
- fatty acid salvage: 1, 2
- rutin degradation (plants): 1, 1
- tunicamycin biosynthesis: 1, 3
- phospholipid remodeling (phosphatidylethanolamine, yeast): 1, 1
- tetrahydropteridine recycling: 1, 1
- ergothioneine biosynthesis II (fungi): 1, 2
- methylwyosine biosynthesis: 1, 1
- 7-(3-amino-3-carboxypropyl)-wyosine biosynthesis: 1, 1
- tRNA methylation (yeast): 1, 1
- L-ascorbate biosynthesis IV (animals, D-glucuronate pathway): 1, 0
- D-glucuronate degradation I: 1, 0
- UDP-alpha-D-glucuronate biosynthesis (from myo-inositol): 1, 0
- UDP-alpha-D-galacturonate biosynthesis II (from D-galacturonate): 1, 0
- D-galacturonate degradation IV: 1, 0
- L-ascorbate biosynthesis VII (plants, D-galacturonate pathway): 1, 0
- L-ascorbate biosynthesis V (euglena, D-galacturonate pathway): 1, 0
- L-arabinose degradation V: 1, 0
- L-arabinose degradation IV: 1, 0
- L-arabinose degradation III: 1, 0
- lincomycin A biosynthesis: 1, 0
- iron reduction and absorption: 1, 0
- butanol and isobutanol biosynthesis (engineered): 1, 1
- gliotoxin biosynthesis: 1, 5
- stigma estolide biosynthesis: 1, 1
- gondoate biosynthesis (anaerobic): 1, 2
- L-cysteine biosynthesis II (tRNA-dependent): 1, 3
- dimethyl sulfide biosynthesis from methionine: 1, 1
- lupulone and humulone biosynthesis: 1, 1
- colupulone and cohumulone biosynthesis: 1, 1
- adlupulone and adhumulone biosynthesis: 1, 1
- phosphatidylinositol mannoside biosynthesis: 1, 1
- protein SAMPylation and SAMP-mediated thiolation: 1, 1
- thiosulfate oxidation III (multienzyme complex): 1, 6
- formaldehyde oxidation V (bacillithiol-dependent): 1, 0
- firefly bioluminescence: 1, 6
- 5-oxo-L-proline metabolism: 1, 0
- cobalamin salvage (eukaryotic): 1, 0
- petrobactin biosynthesis: 1, 2
- demethylmenaquinol-4 biosynthesis: 1, 1
- anandamide biosynthesis II: 1, 1
- palmitoyl ethanolamide biosynthesis: 1, 1
- chlorpyrifos degradation: 1, 1
- arsenic detoxification (mammals): 1, 0
- arsenite methylation (bacterial): 1, 0
- pectin degradation I: 1, 1
- bis(guanylyl tungstenpterin) cofactor biosynthesis: 1, 1
- cytidylyl molybdenum cofactor sulfurylation: 1, 1
- bis(guanylyl molybdopterin) cofactor sulfurylation: 1, 1
- S-(2-succinyl)-L-cysteine degradation: 1, 0
- beta-alanine degradation II: 1, 2
- propanoyl-CoA degradation II: 1, 2
- beta-alanine degradation I: 1, 2
- formaldehyde oxidation II (glutathione-dependent): 1, 0
- NAD salvage pathway III (to nicotinamide riboside): 1, 3
- gamma-glutamyl cycle: 1, 3
- UDP-beta-L-arabinose biosynthesis II (from beta-L-arabinose): 1, 2
- 2-oxoisovalerate decarboxylation to isobutanoyl-CoA: 1, 2
- petroselinate biosynthesis: 1, 2
- methyl parathion degradation: 1, 1
- paraoxon degradation: 1, 1
- diethylphosphate degradation: 1, 2
- (Z)-phenylmethanethial S-oxide biosynthesis: 1, 0
- propanethial S-oxide biosynthesis: 1, 0
- methiin metabolism: 1, 0
- ethiin metabolism: 1, 0
- alliin metabolism: 1, 0
- demethylmenaquinol-9 biosynthesis: 1, 1
- menaquinol-9 biosynthesis: 1, 1
- demethylmenaquinol-6 biosynthesis I: 1, 1
- menaquinol-6 biosynthesis: 1, 1
- menaquinol-12 biosynthesis: 1, 1
- menaquinol-13 biosynthesis: 1, 1
- arsenic detoxification (plants): 1, 1
- arsenate detoxification III: 1, 1
- acrylate degradation: 1, 2
- CMP-N-acetylneuraminate biosynthesis II (bacteria): 1, 1
- CMP-N-acetylneuraminate biosynthesis I (eukaryotes): 1, 1
- (5Z)-dodecenoate biosynthesis I: 1, 2
- (5Z)-dodecenoate biosynthesis II: 1, 2
- L-selenocysteine biosynthesis II (archaea and eukaryotes): 1, 1
- L-selenocysteine biosynthesis I (bacteria): 1, 1
- guanylyl molybdenum cofactor biosynthesis: 1, 1
- pyruvate fermentation to acetate VIII: 1, 2
- GDP-D-glycero-alpha-D-manno-heptose biosynthesis: 1, 2
- candicidin biosynthesis: 1, 1
- allantoin degradation IV (anaerobic): 1, 0
- cyanuric acid degradation II: 1, 0
- L-citrulline degradation: 1, 0
- cyanuric acid degradation I: 1, 0
- uracil degradation III: 1, 0
- urea degradation I: 1, 0
- pyruvate to cytochrome bd oxidase electron transfer: 1, 2
- succinate to cytochrome bd oxidase electron transfer: 1, 2
- succinate to cytochrome bo oxidase electron transfer: 1, 1
- proline to cytochrome bo oxidase electron transfer: 1, 1
- glycerol-3-phosphate to cytochrome bo oxidase electron transfer: 1, 1
- D-lactate to cytochrome bo oxidase electron transfer: 1, 1
- pyruvate to cytochrome bo oxidase electron transfer: 1, 1
- L-rhamnose degradation I: 1, 3
- nitrate reduction VIIIb (dissimilatory): 1, 24
- glutarate degradation: 1, 1
- oleate beta-oxidation (thioesterase-dependent, yeast): 1, 5
- pseudouridine degradation: 1, 1
- cis-zeatin biosynthesis: 1, 2
- nitrate reduction V (assimilatory): 1, 2
- 5'-deoxyadenosine degradation II: 1, 1
- 5-(methoxycarbonylmethoxy)uridine biosynthesis: 1, 1
- tRNA-uridine 2-thiolation (yeast mitochondria): 1, 2
- periplasmic disulfide bond formation: 1, 1
- N-acetylneuraminate and N-acetylmannosamine degradation I: 1, 3
- N-acetylneuraminate and N-acetylmannosamine degradation II: 1, 3
- lipoate biosynthesis and incorporation II: 1, 1
- mycobactin biosynthesis: 1, 1
- actinorhodin biosynthesis: 1, 17
- succinate to plastoquinol oxidase: 1, 1
- L-phenylalanine degradation I (aerobic): 1, 1
- L-tyrosine biosynthesis IV: 1, 1
- indole-3-acetate biosynthesis III (bacteria): 1, 1
- indole-3-acetate biosynthesis II: 1, 1
- indole-3-acetate biosynthesis IV (bacteria): 1, 1
- superpathway of methylsalicylate metabolism: 1, 2
- 2'-deoxymugineic acid phytosiderophore biosynthesis: 1, 1
- ethylene biosynthesis I (plants): 1, 1
- S-adenosyl-L-methionine biosynthesis: 1, 1
- spermine biosynthesis: 1, 1
- sedoheptulose bisphosphate bypass: 1, 1
- N-3-oxalyl-L-2,3-diaminopropanoate biosynthesis: 1, 2
- D-cycloserine biosynthesis: 1, 2
- indolmycin biosynthesis: 1, 0
- pyruvate fermentation to acetate VI: 1, 2
- pyruvate fermentation to acetate V: 1, 2
- sulfate activation for sulfonation: 1, 1
- dissimilatory sulfate reduction I (to hydrogen sufide)): 1, 1
- sulfite oxidation III: 1, 1
- assimilatory sulfate reduction II: 1, 1
- sulfite oxidation I: 1, 1
- thiamine salvage I: 1, 1
- thiamine salvage III: 1, 1
- acyl-CoA hydrolysis: 1, 6
- thioredoxin pathway: 1, 1
- L-threonine degradation V: 1, 2
- L-threonine degradation III (to methylglyoxal): 1, 0
- aminopropanol phosphate biosynthesis II: 1, 0
- trehalose degradation II (cytosolic): 1, 2
- trehalose biosynthesis II: 1, 1
- trehalose biosynthesis III: 1, 1
- triacylglycerol degradation: 1, 1
- poly(glycerol phosphate) wall teichoic acid biosynthesis: 1, 2
- UDP-N-acetyl-alpha-D-mannosaminouronate biosynthesis: 1, 2
- poly(3-O-beta-D-glucopyranosyl-N-acetylgalactosamine 1-phosphate) wall teichoic acid biosynthesis: 1, 2
- Salmonella enterica serotype O:54 O antigen biosynthesis: 1, 2
- Escherichia coli serotype O:1B/Salmonella enterica serotype O:42 O antigen biosynthesis: 1, 2
- Escherichia coli serotype O:85/Salmonella enterica serotype O:17 O antigen biosynthesis: 1, 2
- poly(ribitol phosphate) wall teichoic acid biosynthesis I (B. subtilis): 1, 2
- poly(ribitol phosphate) wall teichoic acid biosynthesis II (S. aureus): 1, 2
- colanic acid building blocks biosynthesis: 1, 1
- UDP-alpha-D-galactose biosynthesis: 1, 1
- teichuronic acid biosynthesis (B. subtilis 168): 1, 1
- UDP-alpha-D-glucuronate biosynthesis (from UDP-glucose): 1, 1
- pyrimidine nucleobases salvage I: 1, 2
- urea degradation II: 1, 3
- heme b biosynthesis IV (Gram-positive bacteria): 1, 1
- D-xylose degradation I: 1, 2